blankName (saracardoso/Metabolic_Models): Transport reactions (part 20 of 21)
Organism: Homo sapiens
4034 reactions and 586 genes.

reaction | equation | compartment | EC | gene rule | PMID
MAR10171: Transport of 15(S)-HEPE, Active Transport | 15(S)-HEPE [cytosol] + ATP [cytosol] + H2O [cytosol] → ADP [cytosol] + H+ [cytosol] + Pi [cytosol] + 15(S)-HEPE [extracellular] | several | - | - | 24653705, 9831619, 5555776, 23104810 Closed in the default model.
MAR11579: Transport of 15(S)-HEPE, Diffusion | 15(S)-HEPE [extracellular] → 15(S)-HEPE [cytosol] | several | - | - | 17494091, 17164132, 8593700
MAR10173: Transport of 14, 15-DIHETE, Active Transport | 14,15-DiHETE [cytosol] + ATP [cytosol] + H2O [cytosol] → ADP [cytosol] + H+ [cytosol] + Pi [cytosol] + 14,15-DiHETE [extracellular] | several | - | - | 24653705, 9831619, 5555776, 23104810 Closed in the default model.
MAR11580: Transport of 14, 15-DIHETE, Diffusion | 14,15-DiHETE [extracellular] → 14,15-DiHETE [cytosol] | several | - | - | 17494091, 17164132, 8593700
MAR10361: Malonate Transport, Antiport with Chloride | chloride [extracellular] + malonate [cytosol] → chloride [cytosol] + malonate [extracellular] | several | - | - | 3627105 Closed in the default model.
MAR10379: Transport of L-Cysteate, Taurine Transport System | chloride [extracellular] + 2 Na+ [extracellular] + L-cysteate [extracellular] → chloride [cytosol] + L-cysteate [cytosol] + 2 Na+ [cytosol] | several | - | - | 4716833 Closed in the default model.
MAR12112: Transport of L-Cysteate, Diffusion | L-cysteate [cytosol] → L-cysteate [mitochondria] | several | - | - | - Closed in the default model.
MAR10466: Secretion of P-Cresol Sulfate | P-Cresol Sulfate [cytosol] → P-Cresol Sulfate [extracellular] | several | - | - | 21343587 Closed in the default model.
MAR10467: Uptake of P-Cresol Sulfate | P-Cresol Sulfate [extracellular] → P-Cresol Sulfate [cytosol] | several | - | - | 21343587 Closed in the default model.
MAR10468: 3-Hydroxycinnamic Acid Uptake | 3-Hydroxycinnamic Acid [extracellular] → 3-Hydroxycinnamic Acid [cytosol] | several | - | - | 12904817 Closed in the default model.
MAR10469: 3-Hydroxycinanmic Acid Secretion | 3-Hydroxycinnamic Acid [cytosol] → 3-Hydroxycinnamic Acid [extracellular] | several | - | - | 12904817 Closed in the default model.
MAR10470: 3-Hydroxyphenylpropionic Acid Uptake | 3-Hydroxyphenylpropionic Acid (3-Hppa) [extracellular] → 3-Hydroxyphenylpropionic Acid (3-Hppa) [cytosol] | several | - | - | 12904817, 12663291 Closed in the default model.
MAR10471: 3-Hydroxyphenylpropionic Acid Secretion | 3-Hydroxyphenylpropionic Acid (3-Hppa) [cytosol] → 3-Hydroxyphenylpropionic Acid (3-Hppa) [extracellular] | several | - | - | 12904817, 12663291 Closed in the default model.
MAR10479: Transport of L-Normetanephrine | normetanephrine [extracellular] → normetanephrine [cytosol] | several | - | - | 24870542 Closed in the default model.
MAR11314: L-Normetanephrine Seceretion via Secretory Vesicle (ATP Driven) | 2 ATP [cytosol] + 2 H2O [cytosol] + 3 normetanephrine [cytosol] → 2 ADP [cytosol] + 2 H+ [cytosol] + 2 Pi [cytosol] + 3 normetanephrine [extracellular] | several | - | - | 21749716
MAR11308: N-Acetylneuraminate Proton Symport | H+ [extracellular] + N-acetylneuraminate [extracellular] → H+ [cytosol] + N-acetylneuraminate [cytosol] | several | 3.1.4.12 | - | 21749716 Closed in the default model.
MAR11323: N-Acetylneuraminate Export | N-acetylneuraminate [cytosol] → N-acetylneuraminate [extracellular] | several | - | - | 25901891
MAR11583: Transport of 1-Phosphatidyl-1D-Myo-Inositol | PI pool [cytosol] → PI pool [extracellular] | several | - | - | 8145081 Closed in the default model.
MAR11649: Transport of 1-Phosphatidyl-1D-Myo-Inositol, Vescicular | PI pool [extracellular] → PI pool [cytosol] | several | 3.6.3.44, 3.6.3.1 | - | 10856719
MAR11584: Transport of 1-Palmitoylglycerophosphoinositol | 1-Palmitoylglycerophosphoinositol [cytosol] → 1-Palmitoylglycerophosphoinositol [extracellular] | several | - | - | 8145081 Closed in the default model.
MAR11651: Transport of 1-Palmitoylglycerophosphoinositol, Vescicular | 1-Palmitoylglycerophosphoinositol [extracellular] → 1-Palmitoylglycerophosphoinositol [cytosol] | several | - | - | 10856719 Closed in the default model.
MAR11585: Transport of 1-Arachidonoylglycerophosphoinositol | 1-Arachidonoylglycerophosphoinositol [cytosol] → 1-Arachidonoylglycerophosphoinositol [extracellular] | several | - | - | 8145081 Closed in the default model.
MAR11650: Transport of 1-Arachidonoylglycerophosphoinositol, Vescicular | 1-Arachidonoylglycerophosphoinositol [extracellular] → 1-Arachidonoylglycerophosphoinositol [cytosol] | several | - | - | 10856719 Closed in the default model.
MAR11586: Transport of 1-Stearoylglycerophosphoinositol | 1-Stearoylglycerophosphoinositol [cytosol] → 1-Stearoylglycerophosphoinositol [extracellular] | several | - | - | 8145081 Closed in the default model.
MAR11652: Transport of 1-Stearoylglycerophosphoinositol, Vescicular | 1-Stearoylglycerophosphoinositol [extracellular] → 1-Stearoylglycerophosphoinositol [cytosol] | several | - | - | 10856719 Closed in the default model.
MAR11587: Transport of 1-Docosahexenoylglycerophosphocholine (Delta 4, 7, 10, 13, 16, 19), Sn1-Lpc (22:6) | ATP [cytosol] + H2O [cytosol] + 1-Docosahexenoylglycerophosphocholine (Delta 4, 7, 10, 13, 16, 19), Sn1-Lpc (22:6) [cytosol] → ADP [cytosol] + H+ [cytosol] + Pi [cytosol] + 1-Docosahexenoylglycerophosphocholine (Delta 4, 7, 10, 13, 16, 19), Sn1-Lpc (22:6) [extracellular] | several | 3.6.3.44, 3.6.3.1 | ABCB4 or ATP8B1 or ATP8B2 or ABCA1 or ATP10A | 9070263, 11355874, 25947375 Closed in the default model.
MAR11674: Transport of 1-Docosahexenoylglycerophosphocholine (Delta 4, 7, 10, 13, 16, 19), Sn1-Lpc (22:6), Vescicular | 1-Docosahexenoylglycerophosphocholine (Delta 4, 7, 10, 13, 16, 19), Sn1-Lpc (22:6) [extracellular] → 1-Docosahexenoylglycerophosphocholine (Delta 4, 7, 10, 13, 16, 19), Sn1-Lpc (22:6) [cytosol] | several | 3.6.3.44, 3.6.3.1 | - | 10856719 Closed in the default model.
MAR11588: Transport of 2-Linoleoylglycerophosphocholine | ATP [cytosol] + H2O [cytosol] + 2-Linoleoylglycerophosphocholine [cytosol] → ADP [cytosol] + H+ [cytosol] + Pi [cytosol] + 2-Linoleoylglycerophosphocholine [extracellular] | several | 3.6.3.44, 3.6.3.1 | ABCB4 or ATP8B1 or ATP8B2 or ABCA1 or ATP10A | 9070263, 11355874, 25947375 Closed in the default model.
MAR11653: Transport of 2-Linoleoylglycerophosphocholine, Vescicular | 2-Linoleoylglycerophosphocholine [extracellular] → 2-Linoleoylglycerophosphocholine [cytosol] | several | - | - | 10856719 Closed in the default model.
MAR11589: Transport of 2-Oleoylglycerophosphocholine | ATP [cytosol] + H2O [cytosol] + 2-Oleoylglycerophosphocholine [cytosol] → ADP [cytosol] + H+ [cytosol] + Pi [cytosol] + 2-Oleoylglycerophosphocholine [extracellular] | several | 3.6.3.44, 3.6.3.1 | ABCB4 or ATP8B1 or ATP8B2 or ABCA1 or ATP10A | 9070263, 11355874, 25947375 Closed in the default model.
MAR11654: Transport of 2-Oleoylglycerophosphocholine, Vescicular | 2-Oleoylglycerophosphocholine [extracellular] → 2-Oleoylglycerophosphocholine [cytosol] | several | - | - | 10856719 Closed in the default model.
MAR11590: Transport of 2-Stearoylglycerophosphocholine | ATP [cytosol] + H2O [cytosol] + 2-Stearoylglycerophosphocholine [cytosol] → ADP [cytosol] + H+ [cytosol] + Pi [cytosol] + 2-Stearoylglycerophosphocholine [extracellular] | several | 3.6.3.44, 3.6.3.1 | ABCB4 or ATP8B1 or ATP8B2 or ABCA1 or ATP10A | 9070263, 11355874, 25947375 Closed in the default model.
MAR11655: Transport of 2-Stearoylglycerophosphocholine, Vescicular | 2-Stearoylglycerophosphocholine [extracellular] → 2-Stearoylglycerophosphocholine [cytosol] | several | - | - | 10856719 Closed in the default model.
MAR11591: Transport of 1-Arachidonoyl-Glycero-3-Phosphocholine | ATP [cytosol] + H2O [cytosol] + 1-Arachidonoyl-Glycero-3-Phosphocholine [cytosol] → ADP [cytosol] + H+ [cytosol] + Pi [cytosol] + 1-Arachidonoyl-Glycero-3-Phosphocholine [extracellular] | several | 3.6.3.44, 3.6.3.1 | ABCB4 or ATP8B1 or ATP8B2 or ABCA1 or ATP10A | 9070263, 11355874, 25947375 Closed in the default model.
MAR11656: Transport of 1-Arachidonoyl-Glycero-3-Phosphocholine, Vescicular | 1-Arachidonoyl-Glycero-3-Phosphocholine [extracellular] → 1-Arachidonoyl-Glycero-3-Phosphocholine [cytosol] | several | - | - | 10856719 Closed in the default model.
MAR11592: Transport of 1-Docosahexaenoylglycerophosphocholine | ATP [cytosol] + H2O [cytosol] + 1-Docosahexaenoylglycerophosphocholine [cytosol] → ADP [cytosol] + H+ [cytosol] + Pi [cytosol] + 1-Docosahexaenoylglycerophosphocholine [extracellular] | several | 3.6.3.44, 3.6.3.1 | ABCB4 or ATP8B1 or ATP8B2 or ABCA1 or ATP10A | 9070263, 11355874, 25947375 Closed in the default model.
MAR11657: Transport of 1-Docosahexaenoylglycerophosphocholine, Vescicular | 1-Docosahexaenoylglycerophosphocholine [extracellular] → 1-Docosahexaenoylglycerophosphocholine [cytosol] | several | - | - | 10856719 Closed in the default model.
MAR11593: Transport of 1-Eicosadienoylglycerophosphocholine (Delta 11, 14) | ATP [cytosol] + H2O [cytosol] + 1-Eicosadienoylglycerophosphocholine (Delta 11,14) [cytosol] → ADP [cytosol] + H+ [cytosol] + Pi [cytosol] + 1-Eicosadienoylglycerophosphocholine (Delta 11,14) [extracellular] | several | 3.6.3.44, 3.6.3.1 | ABCB4 or ATP8B1 or ATP8B2 or ABCA1 or ATP10A | 9070263, 11355874, 25947375 Closed in the default model.
MAR11658: Transport of 1-Eicosadienoylglycerophosphocholine (Delta 11, 14), Vescicular | 1-Eicosadienoylglycerophosphocholine (Delta 11,14) [extracellular] → 1-Eicosadienoylglycerophosphocholine (Delta 11,14) [cytosol] | several | - | - | 10856719 Closed in the default model.
MAR11594: Transport of 1-Eicosatrienoylglycerophosphocholine (Delta 11, 14, 17) | ATP [cytosol] + H2O [cytosol] + 1-Eicosatrienoylglycerophosphocholine (Delta 11, 14, 17) [cytosol] → ADP [cytosol] + H+ [cytosol] + Pi [cytosol] + 1-Eicosatrienoylglycerophosphocholine (Delta 11, 14, 17) [extracellular] | several | 3.6.3.44, 3.6.3.1 | ABCB4 or ATP8B1 or ATP8B2 or ABCA1 or ATP10A | 9070263, 11355874, 25947375 Closed in the default model.
MAR11659: Transport of 1-Eicosatrienoylglycerophosphocholine (Delta 11, 14, 17), Vescicular | 1-Eicosatrienoylglycerophosphocholine (Delta 11, 14, 17) [extracellular] → 1-Eicosatrienoylglycerophosphocholine (Delta 11, 14, 17) [cytosol] | several | - | - | 10856719 Closed in the default model.
MAR11595: Transport of 1-Heptadecanoylglycerophosphocholine | ATP [cytosol] + H2O [cytosol] + 1-Heptadecanoylglycerophosphocholine [cytosol] → ADP [cytosol] + H+ [cytosol] + Pi [cytosol] + 1-Heptadecanoylglycerophosphocholine [extracellular] | several | 3.6.3.44, 3.6.3.1 | ABCB4 or ATP8B1 or ATP8B2 or ABCA1 or ATP10A | 9070263, 11355874, 25947375 Closed in the default model.
MAR11660: Transport of 1-Heptadecanoylglycerophosphocholine, Vescicular | 1-Heptadecanoylglycerophosphocholine [extracellular] → 1-Heptadecanoylglycerophosphocholine [cytosol] | several | - | - | 10856719 Closed in the default model.
MAR11596: Transport of 1-Linoleoylglycerophosphocholine (Delta 9, 12) | ATP [cytosol] + H2O [cytosol] + 1-Linoleoylglycerophosphocholine (Delta 9,12) [cytosol] → ADP [cytosol] + H+ [cytosol] + Pi [cytosol] + 1-Linoleoylglycerophosphocholine (Delta 9,12) [extracellular] | several | 3.6.3.44, 3.6.3.1 | ABCB4 or ATP8B1 or ATP8B2 or ABCA1 or ATP10A | 9070263, 11355874, 25947375 Closed in the default model.
MAR11661: Transport of 1-Linoleoylglycerophosphocholine (Delta 9, 12), Vescicular | 1-Linoleoylglycerophosphocholine (Delta 9,12) [extracellular] → 1-Linoleoylglycerophosphocholine (Delta 9,12) [cytosol] | several | 3.6.3.44, 3.6.3.1 | - | 10856719 Closed in the default model.
MAR11597: Transport of 1-Myristoylglycerophosphocholine | ATP [cytosol] + H2O [cytosol] + 1-Myristoylglycerophosphocholine [cytosol] → ADP [cytosol] + H+ [cytosol] + Pi [cytosol] + 1-Myristoylglycerophosphocholine [extracellular] | several | 3.6.3.44, 3.6.3.1 | ABCB4 or ATP8B1 or ATP8B2 or ABCA1 or ATP10A | 9070263, 11355874, 25947375 Closed in the default model.
MAR11662: Transport of 1-Myristoylglycerophosphocholine, Vescicular | 1-Myristoylglycerophosphocholine [extracellular] → 1-Myristoylglycerophosphocholine [cytosol] | several | - | - | 10856719 Closed in the default model.
MAR11598: Transport of 1-Pentadecanoylglycerophosphocholine, Sn1-Lpc (15:0) | ATP [cytosol] + H2O [cytosol] + 1-Pentadecanoylglycerophosphocholine, Sn1-Lpc (15:0) [cytosol] → ADP [cytosol] + H+ [cytosol] + Pi [cytosol] + 1-Pentadecanoylglycerophosphocholine, Sn1-Lpc (15:0) [extracellular] | several | 3.6.3.44, 3.6.3.1 | ABCB4 or ATP8B1 or ATP8B2 or ABCA1 or ATP10A | 9070263, 11355874, 25947375 Closed in the default model.
MAR11663: Transport of 1-Pentadecanoylglycerophosphocholine, Sn1-Lpc (15:0), Vescicular | 1-Pentadecanoylglycerophosphocholine, Sn1-Lpc (15:0) [extracellular] → 1-Pentadecanoylglycerophosphocholine, Sn1-Lpc (15:0) [cytosol] | several | - | - | 10856719 Closed in the default model.
MAR11599: Transport of 1-Octadeca-Trienoylglycerophosphocholine, Sn1-Lpc (18:3, Delta 9, 12, 15) | ATP [cytosol] + H2O [cytosol] + 1-Octadeca-Trienoylglycerophosphocholine, Sn1-Lpc (18:3, Delta 9, 12, 15) [cytosol] → ADP [cytosol] + H+ [cytosol] + Pi [cytosol] + 1-Octadeca-Trienoylglycerophosphocholine, Sn1-Lpc (18:3, Delta 9, 12, 15) [extracellular] | several | 3.6.3.44, 3.6.3.1 | ABCB4 or ATP8B1 or ATP8B2 or ABCA1 or ATP10A | 9070263, 11355874, 25947375 Closed in the default model.
MAR11664: Transport of 1-Octadeca-Trienoylglycerophosphocholine, Sn1-Lpc (18:3, Delta 9, 12, 15), Vescicular | 1-Octadeca-Trienoylglycerophosphocholine, Sn1-Lpc (18:3, Delta 9, 12, 15) [extracellular] → 1-Octadeca-Trienoylglycerophosphocholine, Sn1-Lpc (18:3, Delta 9, 12, 15) [cytosol] | several | - | - | 10856719 Closed in the default model.
MAR11600: Transport of 1-Octadeca-Trienoylglycerophosphocholine, Sn1-Lpc (18:3, Delta 6, 9, 12) | ATP [cytosol] + H2O [cytosol] + 1-Octadeca-Trienoylglycerophosphocholine, Sn1-Lpc (18:3, Delta 6, 9, 12) [cytosol] → ADP [cytosol] + H+ [cytosol] + Pi [cytosol] + 1-Octadeca-Trienoylglycerophosphocholine, Sn1-Lpc (18:3, Delta 6, 9, 12) [extracellular] | several | 3.6.3.44, 3.6.3.1 | ABCB4 or ATP8B1 or ATP8B2 or ABCA1 or ATP10A | 9070263, 11355874, 25947375 Closed in the default model.
MAR11665: Transport of 1-Octadeca-Trienoylglycerophosphocholine, Sn1-Lpc (18:3, Delta 6, 9, 12), Vescicular | 1-Octadeca-Trienoylglycerophosphocholine, Sn1-Lpc (18:3, Delta 6, 9, 12) [extracellular] → 1-Octadeca-Trienoylglycerophosphocholine, Sn1-Lpc (18:3, Delta 6, 9, 12) [cytosol] | several | - | - | 10856719 Closed in the default model.
MAR11601: Transport of 1-NoNADecanoylglycerophosphocholine, Sn1-Lpc (19:0) | ATP [cytosol] + H2O [cytosol] + 1-Nonadecanoylglycerophosphocholine, Sn1-Lpc (19:0) [cytosol] → ADP [cytosol] + H+ [cytosol] + Pi [cytosol] + 1-Nonadecanoylglycerophosphocholine, Sn1-Lpc (19:0) [extracellular] | several | 3.6.3.44, 3.6.3.1 | ABCB4 or ATP8B1 or ATP8B2 or ABCA1 or ATP10A | 9070263, 11355874, 25947375 Closed in the default model.
MAR11666: Transport of 1-NoNADecanoylglycerophosphocholine, Sn1-Lpc (19:0), Vescicular | 1-Nonadecanoylglycerophosphocholine, Sn1-Lpc (19:0) [extracellular] → 1-Nonadecanoylglycerophosphocholine, Sn1-Lpc (19:0) [cytosol] | several | 3.6.3.44, 3.6.3.1 | - | 10856719 Closed in the default model.
MAR11602: Transport of 1-Eicosenoylglycerophosphocholine (Delta 11) , Sn1-Lpc (20:1) | ATP [cytosol] + H2O [cytosol] + 1-Eicosenoylglycerophosphocholine (Delta 11) ,Sn1-Lpc (20:1) [cytosol] → ADP [cytosol] + H+ [cytosol] + Pi [cytosol] + 1-Eicosenoylglycerophosphocholine (Delta 11) ,Sn1-Lpc (20:1) [extracellular] | several | 3.6.3.44, 3.6.3.1 | ABCB4 or ATP8B1 or ATP8B2 or ABCA1 or ATP10A | 9070263, 11355874, 25947375 Closed in the default model.
MAR11667: Transport of 1-Eicosenoylglycerophosphocholine (Delta 11) , Sn1-Lpc (20:1), Vescicular | 1-Eicosenoylglycerophosphocholine (Delta 11) ,Sn1-Lpc (20:1) [extracellular] → 1-Eicosenoylglycerophosphocholine (Delta 11) ,Sn1-Lpc (20:1) [cytosol] | several | 3.6.3.44, 3.6.3.1 | - | 10856719 Closed in the default model.
MAR11603: Transport of 1-Dihomo-Linolenoylglycerophosphocholine (20:3, Delta 8, 11, 14), Lysopc A C20:3 | ATP [cytosol] + H2O [cytosol] + 1-Dihomo-Linolenoylglycerophosphocholine (20:3, Delta 8, 11, 14), Lysopc A C20:3 [cytosol] → ADP [cytosol] + H+ [cytosol] + Pi [cytosol] + 1-Dihomo-Linolenoylglycerophosphocholine (20:3, Delta 8, 11, 14), Lysopc A C20:3 [extracellular] | several | 3.6.3.44, 3.6.3.1 | ABCB4 or ATP8B1 or ATP8B2 or ABCA1 or ATP10A | 9070263, 11355874, 25947375 Closed in the default model.
MAR11668: Transport of 1-Dihomo-Linolenoylglycerophosphocholine (20:3, Delta 8, 11, 14), Lysopc A C20:3, Vescicular | 1-Dihomo-Linolenoylglycerophosphocholine (20:3, Delta 8, 11, 14), Lysopc A C20:3 [extracellular] → 1-Dihomo-Linolenoylglycerophosphocholine (20:3, Delta 8, 11, 14), Lysopc A C20:3 [cytosol] | several | 3.6.3.44, 3.6.3.1 | - | 10856719 Closed in the default model.
MAR11604: Transport of 1-Eicosatetraenoylglycerophosphocholine (Delta 8, 11, 14, 17), Sn1-Lpc (20:4) | ATP [cytosol] + H2O [cytosol] + 1-Eicosatetraenoylglycerophosphocholine (Delta 8, 11, 14, 17), Sn1-Lpc (20:4) [cytosol] → ADP [cytosol] + H+ [cytosol] + Pi [cytosol] + 1-Eicosatetraenoylglycerophosphocholine (Delta 8, 11, 14, 17), Sn1-Lpc (20:4) [extracellular] | several | 3.6.3.44, 3.6.3.1 | ABCB4 or ATP8B1 or ATP8B2 or ABCA1 or ATP10A | 9070263, 11355874, 25947375 Closed in the default model.
MAR11669: Transport of 1-Eicosatetraenoylglycerophosphocholine (Delta 8, 11, 14, 17), Sn1-Lpc (20:4), Vescicular | 1-Eicosatetraenoylglycerophosphocholine (Delta 8, 11, 14, 17), Sn1-Lpc (20:4) [extracellular] → 1-Eicosatetraenoylglycerophosphocholine (Delta 8, 11, 14, 17), Sn1-Lpc (20:4) [cytosol] | several | 3.6.3.44, 3.6.3.1 | - | 10856719 Closed in the default model.
MAR11605: Transport of 1-Eicosapentenoylglycerophosphocholine (Delta 5, 8, 11, 14, 17), Sn1-Lpc (20:5) | ATP [cytosol] + H2O [cytosol] + 1-Eicosapentenoylglycerophosphocholine (Delta 5, 8, 11, 14, 17), Sn1-Lpc (20:5) [cytosol] → ADP [cytosol] + H+ [cytosol] + Pi [cytosol] + 1-Eicosapentenoylglycerophosphocholine (Delta 5, 8, 11, 14, 17), Sn1-Lpc (20:5) [extracellular] | several | 3.6.3.44, 3.6.3.1 | ABCB4 or ATP8B1 or ATP8B2 or ABCA1 or ATP10A | 9070263, 11355874, 25947375 Closed in the default model.
MAR11670: Transport of 1-Eicosapentenoylglycerophosphocholine (Delta 5, 8, 11, 14, 17), Sn1-Lpc (20:5), Vescicular | 1-Eicosapentenoylglycerophosphocholine (Delta 5, 8, 11, 14, 17), Sn1-Lpc (20:5) [extracellular] → 1-Eicosapentenoylglycerophosphocholine (Delta 5, 8, 11, 14, 17), Sn1-Lpc (20:5) [cytosol] | several | 3.6.3.44, 3.6.3.1 | - | 10856719 Closed in the default model.
MAR11606: Transport of 1-Docosatetraenoylglycerophosphocholine (Delta 7, 10, 13, 16), Sn1-Lpc (22:4) | ATP [cytosol] + H2O [cytosol] + 1-Docosatetraenoylglycerophosphocholine (Delta 7, 10, 13, 16), Sn1-Lpc (22:4) [cytosol] → ADP [cytosol] + H+ [cytosol] + Pi [cytosol] + 1-Docosatetraenoylglycerophosphocholine (Delta 7, 10, 13, 16), Sn1-Lpc (22:4) [extracellular] | several | 3.6.3.44, 3.6.3.1 | ABCB4 or ATP8B1 or ATP8B2 or ABCA1 or ATP10A | 9070263, 11355874, 25947375 Closed in the default model.
MAR11671: Transport of 1-Docosatetraenoylglycerophosphocholine (Delta 7, 10, 13, 16), Sn1-Lpc (22:4), Vescicular | 1-Docosatetraenoylglycerophosphocholine (Delta 7, 10, 13, 16), Sn1-Lpc (22:4) [extracellular] → 1-Docosatetraenoylglycerophosphocholine (Delta 7, 10, 13, 16), Sn1-Lpc (22:4) [cytosol] | several | 3.6.3.44, 3.6.3.1 | - | 10856719 Closed in the default model.
MAR11607: Transport of 1-Docosapentenoylglycerophosphocholine (Delta 7, 10, 13, 16, 19), Sn1-Lpc (22:5)-W3 | ATP [cytosol] + H2O [cytosol] + 1-Docosapentenoylglycerophosphocholine (Delta 7, 10, 13, 16, 19), Sn1-Lpc (22:5)-W3 [cytosol] → ADP [cytosol] + H+ [cytosol] + Pi [cytosol] + 1-Docosapentenoylglycerophosphocholine (Delta 7, 10, 13, 16, 19), Sn1-Lpc (22:5)-W3 [extracellular] | several | 3.6.3.44, 3.6.3.1 | ABCB4 or ATP8B1 or ATP8B2 or ABCA1 or ATP10A | 9070263, 11355874, 25947375 Closed in the default model.
MAR11672: Transport of 1-Docosapentenoylglycerophosphocholine (Delta 7, 10, 13, 16, 19), Sn1-Lpc (22:5)-W3, Vescicular | 1-Docosapentenoylglycerophosphocholine (Delta 7, 10, 13, 16, 19), Sn1-Lpc (22:5)-W3 [extracellular] → 1-Docosapentenoylglycerophosphocholine (Delta 7, 10, 13, 16, 19), Sn1-Lpc (22:5)-W3 [cytosol] | several | 3.6.3.44, 3.6.3.1 | - | 10856719 Closed in the default model.
MAR11608: Transport of 1-Docosapentenoylglycerophosphocholine (Delta 4, 7, 10, 13, 16), Sn1-Lpc (22:5)-W6 | ATP [cytosol] + H2O [cytosol] + 1-Docosapentenoylglycerophosphocholine (Delta 4, 7, 10, 13, 16), Sn1-Lpc (22:5)-W6 [cytosol] → ADP [cytosol] + H+ [cytosol] + Pi [cytosol] + 1-Docosapentenoylglycerophosphocholine (Delta 4, 7, 10, 13, 16), Sn1-Lpc (22:5)-W6 [extracellular] | several | 3.6.3.44, 3.6.3.1 | ABCB4 or ATP8B1 or ATP8B2 or ABCA1 or ATP10A | 9070263, 11355874, 25947375 Closed in the default model.
MAR11673: Transport of 1-Docosapentenoylglycerophosphocholine (Delta 4, 7, 10, 13, 16), Sn1-Lpc (22:5)-W6, Vescicular | 1-Docosapentenoylglycerophosphocholine (Delta 4, 7, 10, 13, 16), Sn1-Lpc (22:5)-W6 [extracellular] → 1-Docosapentenoylglycerophosphocholine (Delta 4, 7, 10, 13, 16), Sn1-Lpc (22:5)-W6 [cytosol] | several | 3.6.3.44, 3.6.3.1 | - | 10856719 Closed in the default model.
MAR11609: Transport of 1-Lignocericylglycerophosphocholine (24:0), Lysopc A C24 | ATP [cytosol] + H2O [cytosol] + 1-Lignocericylglycerophosphocholine (24:0), Lysopc A C24 [cytosol] → ADP [cytosol] + H+ [cytosol] + Pi [cytosol] + 1-Lignocericylglycerophosphocholine (24:0), Lysopc A C24 [extracellular] | several | 3.6.3.44, 3.6.3.1 | ABCB4 or ATP8B1 or ATP8B2 or ABCA1 or ATP10A | 9070263, 11355874, 25947375 Closed in the default model.
MAR11675: Transport of 1-Lignocericylglycerophosphocholine (24:0), Lysopc A C24, Vescicular | 1-Lignocericylglycerophosphocholine (24:0), Lysopc A C24 [extracellular] → 1-Lignocericylglycerophosphocholine (24:0), Lysopc A C24 [cytosol] | several | 3.6.3.44, 3.6.3.1 | - | 10856719 Closed in the default model.
MAR11610: Transport of 1-Oleoylglycerophosphocholine (Delta 9) | ATP [cytosol] + H2O [cytosol] + 1-Oleoylglycerophosphocholine (Delta 9) [cytosol] → ADP [cytosol] + H+ [cytosol] + Pi [cytosol] + 1-Oleoylglycerophosphocholine (Delta 9) [extracellular] | several | 3.6.3.44, 3.6.3.1 | ABCB4 or ATP8B1 or ATP8B2 or ABCA1 or ATP10A | 9070263, 11355874, 25947375 Closed in the default model.
MAR11676: Transport of 1-Oleoylglycerophosphocholine (Delta 9), Vescicular | 1-Oleoylglycerophosphocholine (Delta 9) [extracellular] → 1-Oleoylglycerophosphocholine (Delta 9) [cytosol] | several | 3.6.3.44, 3.6.3.1 | - | 10856719 Closed in the default model.
MAR11611: Transport of 1-Palmitoleoylglycerophosphocholine (Delta 9) | ATP [cytosol] + H2O [cytosol] + 1-Palmitoleoylglycerophosphocholine (Delta 9) [cytosol] → ADP [cytosol] + H+ [cytosol] + Pi [cytosol] + 1-Palmitoleoylglycerophosphocholine (Delta 9) [extracellular] | several | 3.6.3.44, 3.6.3.1 | ABCB4 or ATP8B1 or ATP8B2 or ABCA1 or ATP10A | 9070263, 11355874, 25947375 Closed in the default model.
MAR11678: Transport of 1-Palmitoleoylglycerophosphocholine (Delta 9), Vescicular | 1-Palmitoleoylglycerophosphocholine (Delta 9) [extracellular] → 1-Palmitoleoylglycerophosphocholine (Delta 9) [cytosol] | several | 3.6.3.44, 3.6.3.1 | - | 10856719 Closed in the default model.
MAR11612: Transport of 1-Stearoylglycerophosphocholine | ATP [cytosol] + H2O [cytosol] + 1-Stearoylglycerophosphocholine [cytosol] → ADP [cytosol] + H+ [cytosol] + Pi [cytosol] + 1-Stearoylglycerophosphocholine [extracellular] | several | 3.6.3.44, 3.6.3.1 | ABCB4 or ATP8B1 or ATP8B2 or ABCA1 or ATP10A | 9070263, 11355874, 25947375 Closed in the default model.
MAR11679: Transport of 1-Stearoylglycerophosphocholine, Vescicular | 1-Stearoylglycerophosphocholine [extracellular] → 1-Stearoylglycerophosphocholine [cytosol] | several | 3.6.3.44, 3.6.3.1 | - | 10856719 Closed in the default model.
MAR11613: Transport of 1-Didecanoylglycerophosphoethanolamine (C12:0 Pe) | ATP [cytosol] + H2O [cytosol] + 1-Didecanoylglycerophosphoethanolamine (C12:0 Pe) [cytosol] → ADP [cytosol] + H+ [cytosol] + Pi [cytosol] + 1-Didecanoylglycerophosphoethanolamine (C12:0 Pe) [extracellular] | several | 3.6.3.1 | ATP11A or ATP11C | 25947375
MAR11680: Transport of 1-Didecanoylglycerophosphoethanolamine (C12:0 Pe), Vescicular | 1-Didecanoylglycerophosphoethanolamine (C12:0 Pe) [extracellular] → 1-Didecanoylglycerophosphoethanolamine (C12:0 Pe) [cytosol] | several | 3.6.3.44, 3.6.3.1 | - | 10856719
MAR11614: Transport of 1-Tridecanoylglycerophosphoethanolamine (C13:0 Pe) | ATP [cytosol] + H2O [cytosol] + 1-Tridecanoylglycerophosphoethanolamine (C13:0 Pe) [cytosol] → ADP [cytosol] + H+ [cytosol] + Pi [cytosol] + 1-Tridecanoylglycerophosphoethanolamine (C13:0 Pe) [extracellular] | several | 3.6.3.1 | ATP11A or ATP11C | 25947375
MAR11681: Transport of 1-Tridecanoylglycerophosphoethanolamine (C13:0 Pe), Vescicular | 1-Tridecanoylglycerophosphoethanolamine (C13:0 Pe) [extracellular] → 1-Tridecanoylglycerophosphoethanolamine (C13:0 Pe) [cytosol] | several | 3.6.3.44, 3.6.3.1 | - | 10856719
MAR11615: Transport of 1-Myristoylglycerophosphoethanolamine (C14:0 Pe) | ATP [cytosol] + H2O [cytosol] + 1-Myristoylglycerophosphoethanolamine (C14:0 Pe) [cytosol] → ADP [cytosol] + H+ [cytosol] + Pi [cytosol] + 1-Myristoylglycerophosphoethanolamine (C14:0 Pe) [extracellular] | several | 3.6.3.1 | ATP11A or ATP11C | 25947375
MAR11682: Transport of 1-Myristoylglycerophosphoethanolamine (C14:0 Pe), Vescicular | 1-Myristoylglycerophosphoethanolamine (C14:0 Pe) [extracellular] → 1-Myristoylglycerophosphoethanolamine (C14:0 Pe) [cytosol] | several | 3.6.3.44, 3.6.3.1 | - | 10856719
MAR11616: Transport of 1-Pentadecanoylglycerophosphoethanolamine (C15:0 Pe) | ATP [cytosol] + H2O [cytosol] + 1-Pentadecanoylglycerophosphoethanolamine (C15:0 Pe) [cytosol] → ADP [cytosol] + H+ [cytosol] + Pi [cytosol] + 1-Pentadecanoylglycerophosphoethanolamine (C15:0 Pe) [extracellular] | several | 3.6.3.1 | ATP11A or ATP11C | 25947375
MAR11683: Transport of 1-Pentadecanoylglycerophosphoethanolamine (C15:0 Pe), Vescicular | 1-Pentadecanoylglycerophosphoethanolamine (C15:0 Pe) [extracellular] → 1-Pentadecanoylglycerophosphoethanolamine (C15:0 Pe) [cytosol] | several | 3.6.3.44, 3.6.3.1 | - | 10856719
MAR11617: Transport of 1-Hexadecenoylglycerophosphoethanolamine (C16:1 Pe, Delta 9) | ATP [cytosol] + H2O [cytosol] + 1-Hexadecenoylglycerophosphoethanolamine (C16:1 Pe, Delta 9) [cytosol] → ADP [cytosol] + H+ [cytosol] + Pi [cytosol] + 1-Hexadecenoylglycerophosphoethanolamine (C16:1 Pe, Delta 9) [extracellular] | several | 3.6.3.1 | ATP11A or ATP11C | 25947375
MAR11684: Transport of 1-Hexadecenoylglycerophosphoethanolamine (C16:1 Pe, Delta 9), Vescicular | 1-Hexadecenoylglycerophosphoethanolamine (C16:1 Pe, Delta 9) [extracellular] → 1-Hexadecenoylglycerophosphoethanolamine (C16:1 Pe, Delta 9) [cytosol] | several | 3.6.3.44, 3.6.3.1 | - | 10856719
MAR11618: Transport of 1-Heptadecanoylglycerophosphoethanolamine (C17:0 Pe) | ATP [cytosol] + H2O [cytosol] + 1-Heptadecanoylglycerophosphoethanolamine (C17:0 Pe) [cytosol] → ADP [cytosol] + H+ [cytosol] + Pi [cytosol] + 1-Heptadecanoylglycerophosphoethanolamine (C17:0 Pe) [extracellular] | several | 3.6.3.1 | ATP11A or ATP11C | 25947375
MAR11685: Transport of 1-Heptadecanoylglycerophosphoethanolamine (C17:0 Pe), Vescicular | 1-Heptadecanoylglycerophosphoethanolamine (C17:0 Pe) [extracellular] → 1-Heptadecanoylglycerophosphoethanolamine (C17:0 Pe) [cytosol] | several | 3.6.3.44, 3.6.3.1 | - | 10856719
MAR11619: 1-Eicosatrienoylglycerophosphoethanolamine (Delta 11, 14, 17), Lpe (20:3) | ATP [cytosol] + H2O [cytosol] + 1-Eicosatrienoylglycerophosphoethanolamine (Delta 11, 14, 17), Lpe (20:3) [cytosol] → ADP [cytosol] + H+ [cytosol] + Pi [cytosol] + 1-Eicosatrienoylglycerophosphoethanolamine (Delta 11, 14, 17), Lpe (20:3) [extracellular] | several | 3.6.3.1 | ATP11A or ATP11C | 25947375
MAR11686: 1-Eicosatrienoylglycerophosphoethanolamine (Delta 11, 14, 17), Lpe (20:3), Vescicular | 1-Eicosatrienoylglycerophosphoethanolamine (Delta 11, 14, 17), Lpe (20:3) [extracellular] → 1-Eicosatrienoylglycerophosphoethanolamine (Delta 11, 14, 17), Lpe (20:3) [cytosol] | several | 3.6.3.44, 3.6.3.1 | - | 10856719
MAR11620: Transport of 1-Docosahexenoylglyceroethanolamine (Delta 4, 7, 10, 13, 16, 19), Lpe (22:6) | ATP [cytosol] + H2O [cytosol] + 1-Docosahexenoylglyceroethanolamine (Delta 4, 7, 10, 13, 16, 19), Lpe (22:6) [cytosol] → ADP [cytosol] + H+ [cytosol] + Pi [cytosol] + 1-Docosahexenoylglyceroethanolamine (Delta 4, 7, 10, 13, 16, 19), Lpe (22:6) [extracellular] | several | 3.6.3.1 | ATP11A or ATP11C | 25947375
MAR11687: Transport of 1-Docosahexenoylglyceroethanolamine (Delta 4, 7, 10, 13, 16, 19), Lpe (22:6), Vescicular | 1-Docosahexenoylglyceroethanolamine (Delta 4, 7, 10, 13, 16, 19), Lpe (22:6) [extracellular] → 1-Docosahexenoylglyceroethanolamine (Delta 4, 7, 10, 13, 16, 19), Lpe (22:6) [cytosol] | several | 3.6.3.44, 3.6.3.1 | - | 10856719
MAR11621: Transport of 2-Linoleoylglycerophosphoethanolamine | ATP [cytosol] + H2O [cytosol] + 2-Linoleoylglycerophosphoethanolamine [cytosol] → ADP [cytosol] + H+ [cytosol] + Pi [cytosol] + 2-Linoleoylglycerophosphoethanolamine [extracellular] | several | 3.6.3.1 | ATP11A or ATP11C | 25947375
MAR11688: Transport of 2-Linoleoylglycerophosphoethanolamine, Vescicular | 2-Linoleoylglycerophosphoethanolamine [extracellular] → 2-Linoleoylglycerophosphoethanolamine [cytosol] | several | 3.6.3.44, 3.6.3.1 | - | 10856719
MAR11622: Transport of 1-Arachidonoyl-Sn-Glycero-3-Phosphoethanolamine | ATP [cytosol] + H2O [cytosol] + 1-Arachidonoyl-Sn-Glycero-3-Phosphoethanolamine [cytosol] → ADP [cytosol] + H+ [cytosol] + Pi [cytosol] + 1-Arachidonoyl-Sn-Glycero-3-Phosphoethanolamine [extracellular] | several | 3.6.3.1 | ATP11A or ATP11C | 25947375
MAR11689: Transport of 1-Arachidonoyl-Sn-Glycero-3-Phosphoethanolamine, Vescicular | 1-Arachidonoyl-Sn-Glycero-3-Phosphoethanolamine [extracellular] → 1-Arachidonoyl-Sn-Glycero-3-Phosphoethanolamine [cytosol] | several | 3.6.3.44, 3.6.3.1 | - | 10856719
MAR11623: Transport of 1-Dihomo-Linolenoylglycerophosphoethanolamine (20:3, Delta 8, 11, 14) | ATP [cytosol] + H2O [cytosol] + 1-Dihomo-Linolenoylglycerophosphoethanolamine (20:3, Delta 8, 11, 14) [cytosol] → ADP [cytosol] + H+ [cytosol] + Pi [cytosol] + 1-Dihomo-Linolenoylglycerophosphoethanolamine (20:3, Delta 8, 11, 14) [extracellular] | several | 3.6.3.1 | ATP11A or ATP11C | 25947375
MAR11690: Transport of 1-Dihomo-Linolenoylglycerophosphoethanolamine (20:3, Delta 8, 11, 14), Vescicular | 1-Dihomo-Linolenoylglycerophosphoethanolamine (20:3, Delta 8, 11, 14) [extracellular] → 1-Dihomo-Linolenoylglycerophosphoethanolamine (20:3, Delta 8, 11, 14) [cytosol] | several | 3.6.3.44, 3.6.3.1 | - | 10856719
MAR11624: Transport of 1-Linoleoylglycerophosphoethanolamine (Delta 9, 12) | ATP [cytosol] + H2O [cytosol] + 1-Linoleoylglycerophosphoethanolamine (Delta 9,12) [cytosol] → ADP [cytosol] + H+ [cytosol] + Pi [cytosol] + 1-Linoleoylglycerophosphoethanolamine (Delta 9,12) [extracellular] | several | 3.6.3.1 | ATP11A or ATP11C | 25947375
MAR11691: Transport of 1-Linoleoylglycerophosphoethanolamine (Delta 9, 12), Vescicular | 1-Linoleoylglycerophosphoethanolamine (Delta 9,12) [extracellular] → 1-Linoleoylglycerophosphoethanolamine (Delta 9,12) [cytosol] | several | 3.6.3.44, 3.6.3.1 | - | 10856719
MAR11625: Transport of 1-Palmitoylglycerophosphoethanolamine | ATP [cytosol] + H2O [cytosol] + 1-Palmitoylglycerophosphoethanolamine [cytosol] → ADP [cytosol] + H+ [cytosol] + Pi [cytosol] + 1-Palmitoylglycerophosphoethanolamine [extracellular] | several | 3.6.3.1 | ATP11A or ATP11C | 25947375
MAR11693: Transport of 1-Palmitoylglycerophosphoethanolamine, Vescicular | 1-Palmitoylglycerophosphoethanolamine [extracellular] → 1-Palmitoylglycerophosphoethanolamine [cytosol] | several | 3.6.3.1 | - | 10856719
MAR11626: Transport of 1-Oleoylglycerophosphoethanolamine (Delta 9) | ATP [cytosol] + H2O [cytosol] + 1-Oleoylglycerophosphoethanolamine (Delta 9) [cytosol] → ADP [cytosol] + H+ [cytosol] + Pi [cytosol] + 1-Oleoylglycerophosphoethanolamine (Delta 9) [extracellular] | several | 3.6.3.1 | ATP11A or ATP11C | 25947375
MAR11692: Transport of 1-Oleoylglycerophosphoethanolamine (Delta 9), Vescicular | 1-Oleoylglycerophosphoethanolamine (Delta 9) [extracellular] → 1-Oleoylglycerophosphoethanolamine (Delta 9) [cytosol] | several | 3.6.3.1 | - | 10856719
MAR11627: Transport of 1-Palmitoylglycerophosphocholine | ATP [cytosol] + H2O [cytosol] + 1-Palmitoylglycerophosphocholine [cytosol] → ADP [cytosol] + H+ [cytosol] + Pi [cytosol] + 1-Palmitoylglycerophosphocholine [extracellular] | several | 3.6.3.44, 3.6.3.1 | ABCB4 or ATP8B1 or ATP8B2 or ABCA1 or ATP10A | 9070263, 11355874, 25947375 Closed in the default model.
MAR11677: Transport of 1-Palmitoylglycerophosphocholine, Vescicular | 1-Palmitoylglycerophosphocholine [extracellular] → 1-Palmitoylglycerophosphocholine [cytosol] | several | 3.6.3.44, 3.6.3.1 | - | 10856719 Closed in the default model.
MAR11628: Transport of 1-Stearoylglycerophosphoethanolamine | ATP [cytosol] + H2O [cytosol] + 1-Stearoylglycerophosphoethanolamine [cytosol] → ADP [cytosol] + H+ [cytosol] + Pi [cytosol] + 1-Stearoylglycerophosphoethanolamine [extracellular] | several | 3.6.3.1 | ATP11A or ATP11C | 25947375
MAR11694: Transport of 1-Stearoylglycerophosphoethanolamine, Vescicular | 1-Stearoylglycerophosphoethanolamine [extracellular] → 1-Stearoylglycerophosphoethanolamine [cytosol] | several | 3.6.3.1 | - | 10856719
MAR11630: Transport of Sphingomyelin (D18:0/24:1) | Sm (D18:0/24:1), Sphingomyelin [cytosol] → Sm (D18:0/24:1), Sphingomyelin [extracellular] | several | - | - | - Closed in the default model.
MAR11697: Transport of Sphingomyelin (D18:0/24:1) Vescicular Transport | Sm (D18:0/24:1), Sphingomyelin [extracellular] → Sm (D18:0/24:1), Sphingomyelin [cytosol] | several | 3.6.3.1 | - | 11581500, 10856719
MAR11696: Transport of Sphingomyelin (D18:0/24:1), Active Transport | ATP [cytosol] + H2O [cytosol] + Sm (D18:0/24:1), Sphingomyelin [cytosol] → ADP [cytosol] + H+ [cytosol] + Pi [cytosol] + Sm (D18:0/24:1), Sphingomyelin [extracellular] | several | 3.6.3.44 | ABCB1 or ABCC1 | -
MAR11631: Transport of Sphingomyelin (D18:1/14:0) | Sm (D18:1/14:0), Sphingomyelin [cytosol] → Sm (D18:1/14:0), Sphingomyelin [extracellular] | several | - | - | - Closed in the default model.
MAR11699: Transport of Sphingomyelin (D18:1/14:0), Vescicular Transport | Sm (D18:1/14:0), Sphingomyelin [extracellular] → Sm (D18:1/14:0), Sphingomyelin [cytosol] | several | 3.6.3.1 | - | 11581500, 10856719
MAR11698: Transport of Sphingomyelin (D18:1/14:0), Active Transport | ATP [cytosol] + H2O [cytosol] + Sm (D18:1/14:0), Sphingomyelin [cytosol] → ADP [cytosol] + H+ [cytosol] + Pi [cytosol] + Sm (D18:1/14:0), Sphingomyelin [extracellular] | several | 3.6.3.44 | ABCB1 or ABCC1 | -
MAR11632: Transport of Sphingomyelin (D18:1/15:0) | Sm (D18:1/15:0), Sphingomyelin [cytosol] → Sm (D18:1/15:0), Sphingomyelin [extracellular] | several | - | - | - Closed in the default model.
MAR11701: Transport of Sphingomyelin (D18:1/15:0), Vescicular Transport | Sm (D18:1/15:0), Sphingomyelin [extracellular] → Sm (D18:1/15:0), Sphingomyelin [cytosol] | several | 3.6.3.1 | - | 11581500, 10856719
MAR11700: Transport of Sphingomyelin (D18:1/15:0), Active Transport | ATP [cytosol] + H2O [cytosol] + Sm (D18:1/15:0), Sphingomyelin [cytosol] → ADP [cytosol] + H+ [cytosol] + Pi [cytosol] + Sm (D18:1/15:0), Sphingomyelin [extracellular] | several | 3.6.3.44 | ABCB1 or ABCC1 | -
MAR11633: Transport of Sphingomyelin (D18:1/16:0) | Sm (D18:1/16:0), Sphingomyelin [cytosol] → Sm (D18:1/16:0), Sphingomyelin [extracellular] | several | - | - | - Closed in the default model.
MAR11703: Transport of Sphingomyelin (D18:1/16:0), Vescicular Transport | Sm (D18:1/16:0), Sphingomyelin [extracellular] → Sm (D18:1/16:0), Sphingomyelin [cytosol] | several | 3.6.3.1 | - | 11581500, 10856719
MAR11702: Transport of Sphingomyelin (D18:1/16:0), Active Transport | ATP [cytosol] + H2O [cytosol] + Sm (D18:1/16:0), Sphingomyelin [cytosol] → ADP [cytosol] + H+ [cytosol] + Pi [cytosol] + Sm (D18:1/16:0), Sphingomyelin [extracellular] | several | 3.6.3.44 | ABCB1 or ABCC1 | -
MAR11634: Transport of Sphingomyelin (D18:1/16:1) | Sm (D18:1/16:1), Sphingomyelin [cytosol] → Sm (D18:1/16:1), Sphingomyelin [extracellular] | several | - | - | - Closed in the default model.
MAR11705: Transport of Sphingomyelin (D18:1/16:1), Vescicular Transport | Sm (D18:1/16:1), Sphingomyelin [extracellular] → Sm (D18:1/16:1), Sphingomyelin [cytosol] | several | 3.6.3.1 | - | 11581500, 10856719
MAR11704: Transport of Sphingomyelin (D18:1/16:1), Active Transport | ATP [cytosol] + H2O [cytosol] + Sm (D18:1/16:1), Sphingomyelin [cytosol] → ADP [cytosol] + H+ [cytosol] + Pi [cytosol] + Sm (D18:1/16:1), Sphingomyelin [extracellular] | several | 3.6.3.44 | ABCB1 or ABCC1 | -